# Cardiolipin Biosynthesis CL(i-13:0/14:0/18:2(9Z,11Z)/25:0) (SMP0310520, PW316177)

Organism: Mus musculus
Category: Metabolite Pathway / Metabolic
Propagated by homology from PW233125

## Reactions among these elements
1. Dihydroxyacetone phosphate + NADH => Glycerol 3-phosphate + NAD; catalyst: Glycerol-3-phosphate dehydrogenase [NAD(+)], cytoplasmic (Gpd1)
2. Isotridecanoyl-CoA + Glycerol 3-phosphate => Coenzyme A + LysoPA(i-13:0/0:0); catalyst: Glycerol-3-phosphate acyltransferase

## Proteins
Glycerol-3-phosphate dehydrogenase [NAD(+)], cytoplasmic (Gpd1, P13707); Glycerol-3-phosphate dehydrogenase [NAD(+)], cytoplasmic (Gpd1, Q5DTS5); 1-Acyl-sn-glycerol-3-phosphate acyltransferase epsilon (Agpat5, Q9D1E8); 1-acyl-sn-glycerol-3-phosphate acyltransferase epsilon (Agpat5, Q8CGN6); Phosphatidate cytidylyltransferase 2 (Cds2, Q99L43); Phosphatidate cytidylyltransferase 2 (Cds2, Q6NSU1); CDP-diacylglycerol--glycerol-3-phosphate 3-phosphatidyltransferase, mitochondrial (Pgs1, Q8BHF7); CDP-diacylglycerol--glycerol-3-phosphate 3-phosphatidyltransferase, mitochondrial (Pgs1, Q8R4R7); Phosphatidylglycerophosphatase and protein-tyrosine phosphatase 1 (Ptpmt1, Q66GT5); Phosphatidylglycerophosphatase and protein-tyrosine phosphatase 1 (Ptpmt1, Q9D622); Glycerol-3-phosphate acyltransferase; Cardiolipin synthase

## Genes in the diagram
Gpam, Crls1

## Metabolites
Coenzyme A; Cytidine monophosphate; Cytidine triphosphate; Dihydroxyacetone phosphate; Glycerol 3-phosphate; Hydrogen Ion; Isotridecanoyl-CoA; LysoPA(i-13:0/0:0); NAD; NADH; PG(16:0/16:0); Phosphate; Pyrophosphate; Tetradecanoyl-CoA ; Water

## Description
Cardiolipin (CL) is an important component of the inner mitochondrial membrane where it constitutes about 20% of the total lipid composition. It is essential for the optimal function of numerous enzymes that are involved in mitochondrial energy metabolism (Wikipedia). Cardiolipin biosynthesis occurs mainly in the mitochondria, but there also exists an alternative synthesis route for CDP-diacylglycerol that takes place in the endoplasmic reticulum. This second route may supplement this pathway. All membrane-localized enzymes are coloured dark green in the image. First, dihydroxyacetone phosphate (or glycerone phosphate) from glycolysis is used by the cytosolic enzyme glycerol-3-phosphate dehydrogenase [NAD(+)] to synthesize sn-glycerol 3-phosphate. Second, the mitochondrial outer membrane enzyme glycerol-3-phosphate acyltransferase esterifies an acyl-group to the sn-1 position of sn-glycerol 3-phosphate to form 1-acyl-sn-glycerol 3-phosphate (lysophosphatidic acid or LPA). Third, the enzyme 1-acyl-sn-glycerol-3-phosphate acyltransferase converts LPA into phosphatidic acid (PA or 1,2-diacyl-sn-glycerol 3-phosphate) by esterifying an acyl-group to the sn-2 position of the glycerol backbone. PA is then transferred to the inner mitochondrial membrane to continue cardiolipin synthesis. Fourth, magnesium-dependent phosphatidate cytidylyltransferase catalyzes the conversion of PA into CDP-diacylglycerol. Fifth, CDP-diacylglycerol--glycerol-3-phosphate 3-phosphatidyltransferase synthesizes phosphatidylglycerophosphate (PGP). Sixth, phosphatidylglycerophosphatase and protein-tyrosine phosphatase dephosphorylates PGP to form phosphatidylglycerol (PG). Last, cardiolipin synthase catalyzes the synthesis of cardiolipin by transferring a phosphatidyl group from a second CDP-diacylglycerol to PG. It requires a divalent metal cation cofactor.

## References
PMID 3027100, PMID 3755721, PMID 3015943, PMID 1721057, PMID 16682971, PMID 16141072